Transport, extracellular in an organism or community that the file does not name
Subsystem of 100_or_mb1_mdr_rdr_dp_mb2_lib_bz_fix (JorgeAEP/JorgeEspejel_MasterThesis), a genome-scale metabolic model of an organism or community that the file does not name. It holds 30 reactions and 22 genes.
The model file names no subsystems; reactions are grouped by the subsystem or pathway that their identifiers have in BiGG, VMH, KEGG or MetaCyc, so a group may be only a fragment of its pathway.

1. Assumed Passive Diffusion into Extracellular Space (12PPDRte)
   (R)-Propane-1,2-diol [cytosol] ⇌ (R)-Propane-1,2-diol [extracellular space]

2. 2 Methylbutanal transport  extracellular (2MBALDt)
   2 methylbutyraldehyde [cytosol] ⇌ 2 methylbutyraldehyde [extracellular space]

3. L arabinitol transport via passive diffusion (ABTt)
   L Arabinitol [extracellular space] ⇌ L Arabinitol [cytosol]

4. Acetaldehyde reversible transport (ACALDt)
   Acetaldehyde [extracellular space] ⇌ Acetaldehyde [cytosol]
   Genes: none (spontaneous)

5. Transport of N-Acetyl-L-Glutamate, Diffusion (ACGLUtd)
   N-Acetyl-L-glutamate [cytosol] ⇌ N-Acetyl-L-glutamate [extracellular space]

6. 2 oxoglutarate reversible transport via symport (AKGt2r)
   2-Oxoglutarate [extracellular space] + H+ [extracellular space] → 2-Oxoglutarate [cytosol] + H+ [cytosol]
   Genes: DNMBOK_04692

7. L arganine reversible transport via proton symport (ARGt2r)
   L-Arginine [extracellular space] + H+ [extracellular space] → L-Arginine [cytosol] + H+ [cytosol]
   Genes: DNMBOK_01548

8. Deoxyribose transport via ABC system (DRIBabc)
   ATP [cytosol] + Deoxyribose [extracellular space] + H2O [cytosol] → ADP [cytosol] + Deoxyribose [cytosol] + H+ [cytosol] + Phosphate [cytosol]
   Genes: DNMBOK_00762

9. Iron  II  transport (FE2t)
   Fe2+ [extracellular space] → Fe2+ [cytosol]
   Genes: DNMBOK_00468 or DNMBOK_01495 or DNMBOK_02913 or DNMBOK_03270 or DNMBOK_04717 or DNMBOK_04886

10. Transport of N-Formimidoyl-L-Glutamate (FORGLUt)
   N-Formimidoyl-L-glutamate [cytosol] ⇌ N-Formimidoyl-L-glutamate [extracellular space]

11. D-glucose transport in via proton symport (GLCt2)
   D-Glucose [extracellular space] + H+ [extracellular space] → D-Glucose [cytosol] + H+ [cytosol]
   Genes: DNMBOK_00619 or DNMBOK_03582 or DNMBOK_03938

12. Glycolate transport via diffusion (GLYCLTt)
   Glycolate [extracellular space] ⇌ Glycolate [cytosol]

13. Guanine transport (GUAt)
   Guanine [extracellular space] ⇌ Guanine [cytosol]
   Genes: DNMBOK_04905

14. H2O transport via diffusion (H2Ot)
   H2O [extracellular space] ⇌ H2O [cytosol]
   Genes: DNMBOK_00619 (can also be spontaneous)

15. Potassium reversible transport  via proton symport (Kt2r)
   H+ [extracellular space] + Potassium [extracellular space] → H+ [cytosol] + Potassium [cytosol]
   Genes: DNMBOK_00057

16. Lactose transport via proton symport (LCTSt)
   H+ [extracellular space] + Lactose [extracellular space] → H+ [cytosol] + Lactose [cytosol]

17. Sodium transport (uniport) (NAt)
   Sodium [extracellular space] → Sodium [cytosol]
   Genes: DNMBOK_00619 or DNMBOK_03542

18. Sodium proton antiporter  HNA is 11 (NAt3_1)
   H+ [extracellular space] + Sodium [cytosol] → H+ [cytosol] + Sodium [extracellular space]
   Genes: DNMBOK_00362 or DNMBOK_03542

19. Ammonia reversible transport (NH4t)
   Ammonium [extracellular space] ⇌ Ammonium [cytosol]
   Genes: DNMBOK_01787

20. NO transport (diffusion) (NOt)
   Nitric oxide [extracellular space] ⇌ Nitric oxide [cytosol]

21. Octadecenoate  n C181  transport in via uniport (OCDCEAt)
   Octadecenoate (n-C18:1) [extracellular space] ⇌ Octadecenoate (n-C18:1) [cytosol]

22. Phenylacetaldehyde transport  extracellular (PACALDt)
   Phenylacetaldehyde [cytosol] ⇌ Phenylacetaldehyde [extracellular space]

23. Phosphate reversible transport via symport (PIt2r)
   H+ [extracellular space] + Phosphate [extracellular space] → H+ [cytosol] + Phosphate [cytosol]
   Genes: DNMBOK_02251

24. L proline reversible transport via proton symport (PROt2r)
   H+ [extracellular space] + L-Proline [extracellular space] → H+ [cytosol] + L-Proline [cytosol]
   Genes: DNMBOK_00922

25. Putrescine/ornithine antiporter (PTRCORNt7)
   Ornithine [cytosol] + Putrescine [extracellular space] ⇌ Ornithine [extracellular space] + Putrescine [cytosol]
   Genes: DNMBOK_01585

26. Spermidine transport in via proton antiport (SPMDt3i)
   H+ [extracellular space] + Spermidine [cytosol] → H+ [cytosol] + Spermidine [extracellular space]
   Genes: DNMBOK_03468

27. Succinate transport via proton symport (SUCCt2r)
   H+ [extracellular space] + Succinate [extracellular space] → H+ [cytosol] + Succinate [cytosol]
   Genes: DNMBOK_03889 or DNMBOK_04692

28. Thymine reversible transport via facilated diffusion (THYMt)
   Thymine [extracellular space] ⇌ Thymine [cytosol]
   Genes: DNMBOK_04905

29. Uracil transport via facilated diffusion (URAt)
   Uracil [extracellular space] ⇌ Uracil [cytosol]
   Genes: DNMBOK_04905

30. Urea transport via facilitate diffusion (UREAt)
   Urea [extracellular space] ⇌ Urea [cytosol]
   Genes: DNMBOK_00619

Genes: DNMBOK_04692, DNMBOK_01548, DNMBOK_00762, DNMBOK_00468, DNMBOK_01495, DNMBOK_02913, DNMBOK_03270, DNMBOK_04717, DNMBOK_04886, DNMBOK_00619, DNMBOK_03582, DNMBOK_03938, DNMBOK_04905, DNMBOK_00057, DNMBOK_03542, DNMBOK_00362, DNMBOK_01787, DNMBOK_02251, DNMBOK_00922, DNMBOK_01585, DNMBOK_03468, DNMBOK_03889